Organism: Mus musculus
Category: Metabolite Pathway / Metabolic
Propagated by homology from SMP0036148

Summary
A triglyceride (TG, triacylglycerol, TAG, or triacylglyceride) is an ester derived from glycerol and three fatty acids. Triglycerides are the main constituents of body fat in humans and other animals, as well as vegetable fat. They are also present in the blood to enable the bidirectional transference of adipose fat and blood glucose from the liver, and are a major component of human skin oils (Wikipedia). De novo biosynthesis of triglycerides is also known as the phosphatidic acid pathway, and it is mainly associated with the liver and adipose tissue. All membrane-localized enzymes are coloured dark green in the image. First, dihydroxyacetone phosphate (or glycerone phosphate) from glycolysis is used by the cytosolic enzyme glycerol-3-phosphate dehydrogenase [NAD(+)] to synthesize sn-glycerol 3-phosphate. Second, the mitochondrial outer membrane enzyme glycerol-3-phosphate acyltransferase esterifies an acyl-group to the sn-1 position of sn-glycerol 3-phosphate to form 1-acyl-sn-glycerol 3-phosphate (lysophosphatidic acid or LPA). The next three steps are localized to the endoplasmic reticulum membrane. The enzyme 1-acyl-sn-glycerol-3-phosphate acyltransferase converts LPA into phosphatidic acid (1,2-diacyl-sn-glycerol 3-phosphate) by esterifying an acyl-group to the sn-2 position of the glycerol backbone. Next, magnesium-dependent phosphatidate phosphatase catalyzes the conversion of phosphatidic acid into diacylglycerol. Last, the enzyme diacylglycerol O-acyltransferase synthesizes triacylglycerol from diacylglycerol and a fatty acyl-CoA.

Steps
1. NADH + Dihydroxyacetone phosphate + Hydrogen Ion => NAD + Glycerol 3-phosphate; catalysed by Glycerol-3-phosphate dehydrogenase [NAD(+)], cytoplasmic (Gpd1)
2. Docosanoyl-CoA + Glycerol 3-phosphate => Coenzyme A + LPA(22:0/0:0); catalysed by Glycerol-3-phosphate acyltransferase 1, mitochondrial (Gpam)
3. Transport: LPA(22:0/0:0) [Mitochondrial Outer Membrane] => LPA(22:0/0:0) [Endoplasmic Reticulum Membrane]
4. Stearoyl-CoA + LPA(22:0/0:0) => Coenzyme A + PA(22:0/18:0); catalysed by 1-acyl-sn-glycerol-3-phosphate acyltransferase beta (Agpat2)
5. Water + PA(22:0/18:0) => DG(22:0/18:0/0:0) + Phosphate; catalysed by Phosphatidate phosphatase LPIN1 (Lpin1)
6. Isotridecanoyl-CoA + DG(22:0/18:0/0:0) => Coenzyme A + TG(22:0/18:0/i-13:0); catalysed by Diacylglycerol O-acyltransferase 1 (Dgat1)

Linked pathways
Glycolysis via Dihydroxyacetone phosphate

Proteins
Diacylglycerol O-acyltransferase 1 (Dgat1, Q9Z2A7); Glycerol-3-phosphate acyltransferase 1, mitochondrial (Gpam, Q61586); Phosphatidate phosphatase LPIN1 (Lpin1, Q91ZP3); 1-acyl-sn-glycerol-3-phosphate acyltransferase beta (Agpat2, Q8K3K7); Glycerol-3-phosphate dehydrogenase [NAD(+)], cytoplasmic (Gpd1, P13707)

Metabolites
Coenzyme A; DG(22:0/18:0/0:0); Dihydroxyacetone phosphate; Docosanoyl-CoA; Glycerol 3-phosphate; Hydrogen Ion; Isotridecanoyl-CoA; LPA(22:0/0:0); NAD; NADH; PA(22:0/18:0); Phosphate; Stearoyl-CoA; TG(22:0/18:0/i-13:0); Water

References
PMID 8944226, PMID 3027100, PMID 3755721, PMID 3015943, PMID 11792863, PMID 11138012, PMID 16141072

Pathway: De Novo Triacylglycerol Biosynthesis TG(22:0/18:0/i-13:0) (SMP0102556, PW103596)